One subsystem of 821.4651 (emmamglass/PATHGENN), a genome-scale metabolic model of Phocaeicola vulgatus: 4 reactions and 2 genes.
The model file names no subsystems; reactions are grouped by the subsystem or pathway that their identifiers have in BiGG, VMH, KEGG or MetaCyc, so a group may be only a fragment of its pathway.
Gene identifiers with a prefix, such as mmed:Mame_02196, appear to be sequence matches in KEGG and can belong to other species.

reaction | equation | compartment | EC | gene rule | PMID
Glycochenodeoxycholate amidohydrolase | Glycochenodeoxycholate + H2O ⇌ Glycine + Chenodiol | cytosol | 3.5.1.24 | mmed:Mame_02196 or bvu:BVU_2699 | -
Glycocholate amidohydrolase | Glycocholate + H2O ⇌ Cholate + Glycine | cytosol | 3.5.1.24 | mmed:Mame_02196 or bvu:BVU_2699 | -
Taurocholate amidohydrolase | Taurocholate + H2O ⇌ Taurine + Cholate | cytosol | 3.5.1.24 | mmed:Mame_02196 or bvu:BVU_2699 | -
chenodeoxycholoyltaurine amidohydrolase | Taurochenodeoxycholate + H2O ⇌ Taurine + Chenodiol | cytosol | 3.5.1.24, 3.5.1.74 | mmed:Mame_02196 or bvu:BVU_2699 | -

Genes: mmed:Mame_02196, bvu:BVU_2699

Subsystem: Primary bile acid biosynthesis